EMBL GEMs Bifidobacterium dentium JCM 1195 DSM 20436: Glutamate metabolism
Organism: Bifidobacterium dentium JCM 1195 DSM 20436
4 reactions and 5 genes.
The model file names no subsystems; reactions are grouped by the subsystem or pathway that their identifiers have in BiGG, VMH, KEGG or MetaCyc, so a group may be only a fragment of its pathway.

1. Glutaminase, EC 6.3.5.5
   L-Glutamine + H2O => L-Glutamate + Ammonium  (periplasm)
   Genes: BBDE_RS00285 [WP_003838028_1]

2. Glutamate Decarboxylase, EC 4.1.1.15
   L-Glutamate + H+ => 4-Aminobutanoate + CO2  (cytosol)
   Genes: BBDE_RS08425 [WP_003839070_1]

3. Glutamate dehydrogenase (NADP), EC 1.4.1.4
   L-Glutamate + H2O + NADP+ <=> 2-Oxoglutarate + H+ + NADPH + Ammonium  (cytosol)
   Genes: gdhA [WP_012901762_1]

4. Glutamate synthase (NADPH), EC 1.4.1.13
   2-Oxoglutarate + L-Glutamine + H+ + NADPH => 2 L-Glutamate + NADP+  (cytosol)
   Genes: BBDE_RS05235 [WP_003840258_1] and gltB [WP_033489684_1]

Genes: BBDE_RS08425, gdhA, BBDE_RS00285, BBDE_RS05235, gltB